One subsystem of BiGGr 562_63882, a genome-scale metabolic model of Escherichia coli (genome 562.63882): 24 reactions and 24 genes.
The model file names no subsystems; reactions are grouped by the subsystem or pathway that their identifiers have in BiGG, VMH, KEGG or MetaCyc, so a group may be only a fragment of its pathway.

1. 3-deoxy-D-arabino-heptulosonate 7-phosphate synthetase, EC 2.5.1.54
   D-erythrose 4-phosphate(2-) + water + phosphonatoenolpyruvate → 7-phospho-2-dehydro-3-deoxy-D-arabino-heptonate + hydrogenphosphate  (cytosol)
   Genes: FNNBMCIH_02691 or FNNBMCIH_00769 or FNNBMCIH_01751

2. 3-dehydroquinate synthase, EC 4.2.3.4
   7-phospho-2-dehydro-3-deoxy-D-arabino-heptonate → 3-dehydroquinate + hydrogenphosphate  (cytosol)
   Genes: FNNBMCIH_03574

3. 3-dehydroquinate dehydratase, irreversible, EC 4.2.1.10
   3-dehydroquinate → 3-dehydroshikimate + water  (cytosol)
   Genes: FNNBMCIH_01739

4. shikimate dehydrogenase, EC 1.1.1.25, 1.1.1.282
   3-dehydroshikimate + hydron + NADPH(4-) ⇌ NADP(3-) + shikimate  (cytosol)
   Genes: FNNBMCIH_03456 or FNNBMCIH_01738

5. Quinate dehydrogenase (NADP)
   NADP(3-) + (-)-quinic acid → 3-dehydroquinate + 2 hydron + NADPH(4-)  (cytosol)
   Genes: FNNBMCIH_01738

6. indole-3-glycerol-phosphate synthase, EC 4.1.1.48
   1-(2-carboxylatophenylamino)-1-deoxy-D-ribulose 5-phosphate(3-) + hydron → (1S,2R)-1-C-(indol-3-yl)glycerol 3-phosphate(2-) + carbon dioxide + water  (cytosol)
   Genes: FNNBMCIH_01311

7. tryptophan synthase (indoleglycerol phosphate), EC 4.1.2.8, 4.2.1.20
   (1S,2R)-1-C-(indol-3-yl)glycerol 3-phosphate(2-) → glyceraldehyde 3-phosphate(2-) + 3H-indole  (cytosol)
   Genes: FNNBMCIH_01308 and FNNBMCIH_01309

8. Tryptophanase (L-tryptophan), EC 4.1.99.1
   water + L-tryptophan zwitterion ⇌ 3H-indole + ammonium + pyruvate  (cytosol)
   Genes: FNNBMCIH_03945

9. tryptophan synthase (indole), EC 4.2.1.122, 4.2.1.20
   3H-indole + L-serine → water + L-tryptophan zwitterion  (cytosol)
   Genes: FNNBMCIH_01308 and FNNBMCIH_01309

10. tryptophan synthase (indoleglycerol phosphate), EC 4.2.1.20
   (1S,2R)-1-C-(indol-3-yl)glycerol 3-phosphate(2-) + L-serine → glyceraldehyde 3-phosphate(2-) + water + L-tryptophan zwitterion  (cytosol)
   Genes: FNNBMCIH_01308 and FNNBMCIH_01309

11. prephenate dehydratase, EC 4.2.1.51, 4.2.1.91
   hydron + prephenate(2-) → carbon dioxide + water + keto-phenylpyruvate  (cytosol)
   Genes: FNNBMCIH_02689

12. phenylalanine transaminase, EC 2.6.1.1, 2.6.1.5, 2.6.1.57
   2-oxoglutarate(2-) + L-phenylalanine zwitterion ⇌ L-glutamate(1-) + keto-phenylpyruvate  (cytosol)
   Genes: FNNBMCIH_04335 or FNNBMCIH_00968 or FNNBMCIH_04010

13. tyrosine transaminase, EC 2.6.1.1, 2.6.1.5, 2.6.1.57
   2-oxoglutarate(2-) + L-tyrosine ⇌ 3-(4-hydroxyphenyl)pyruvate + L-glutamate(1-)  (cytosol)
   Genes: FNNBMCIH_04335 or FNNBMCIH_00968 or FNNBMCIH_04010

14. shikimate kinase, EC 2.7.1.71
   ATP(4-) + shikimate → ADP(3-) + hydron + 3-phosphonatoshikimate(3-)  (cytosol)
   Genes: FNNBMCIH_03575 or FNNBMCIH_00390

15. 3-phosphoshikimate 1-carboxyvinyltransferase, EC 2.5.1.19
   phosphonatoenolpyruvate + 3-phosphonatoshikimate(3-) ⇌ 5-O-(1-carboxylatovinyl)-3-phosphonatoshikimate + hydrogenphosphate  (cytosol)
   Genes: FNNBMCIH_00946

16. chorismate synthase, EC 4.2.3.5
   5-O-(1-carboxylatovinyl)-3-phosphonatoshikimate → chorismate(2-) + hydrogenphosphate  (cytosol)
   Genes: FNNBMCIH_02389

17. chorismate mutase, EC 5.4.99.5
   chorismate(2-) → prephenate(2-)  (cytosol)
   Genes: FNNBMCIH_02689 or FNNBMCIH_02690

18. prephenate dehydrogenase, EC 1.3.1.12
   NAD(1-) + prephenate(2-) → 3-(4-hydroxyphenyl)pyruvate + carbon dioxide + NADH(2-)  (cytosol)
   Genes: FNNBMCIH_02690

19. anthranilate synthase, EC 4.1.3.27
   chorismate(2-) + L-glutamine → anthranilate + L-glutamate(1-) + hydron + pyruvate  (cytosol)
   Genes: GAP

20. anthranilate phosphoribosyltransferase, EC 2.4.2.18
   anthranilate + 5-O-phosphonato-alpha-D-ribofuranosyl diphosphate(5-) → diphosphate(3-) + N-(5-phosphonato-beta-D-ribosyl)anthranilate  (cytosol)
   Genes: FNNBMCIH_01312

21. phosphoribosylanthranilate isomerase (irreversible), EC 5.3.1.24
   N-(5-phosphonato-beta-D-ribosyl)anthranilate → 1-(2-carboxylatophenylamino)-1-deoxy-D-ribulose 5-phosphate(3-)  (cytosol)
   Genes: FNNBMCIH_01311

22. acetyl-CoA:anthranilate acetyltransferase
   acetyl-CoA(4-) + anthranilate → N-acetylanthranilate + coenzyme A(4-)  (cytosol)
   Genes: FNNBMCIH_01516

23. phospho-L-tyrosine phosphatase (periplasmic)
   water + O(4)-phosphonatotyrosine(2-) → hydrogenphosphate + L-tyrosine  (periplasm)
   Genes: FNNBMCIH_04337

24. Quinate dehydrogenase, EC 1.1.1.24, 1.1.1.282
   NAD(1-) + (-)-quinic acid → 3-dehydroquinate + 2 hydron + NADH(2-)  (cytosol)
   Genes: FNNBMCIH_01738

Subsystem: Tyrosine, Tryptophan, and Phenylalanine Metabolism